One subsystem of Reduced_model_CF_ZeLa_P4_Bio145 (LewisLabUCSD/iCHO3K), a genome-scale metabolic model of an organism or community that the file does not name: 157 reactions and 159 genes.

reaction | equation | compartment | EC | gene rule | PMID
adenylate kinase | atp c10h12n5o13p3 + amp c10h12n5o7p ⇌ 2 adp c10h12n5o10p2 | cytosol | 2.7.4.3 | Cmpk1 or Ak1 or Ak5 or Ak7 or Ak8 or Ak9 or LOC100774576 | -
adenylate kinase, mitochondrial | atp c10h12n5o13p3 + amp c10h12n5o7p ⇌ 2 adp c10h12n5o10p2 | mitochondrion | 2.7.4.3 | Ak2 or Ak3 or LOC100774512 or Ak4 | -
adentylate kinase (GTP) | gtp c10h12n5o14p3 + amp c10h12n5o7p ⇌ adp c10h12n5o10p2 + gdp c10h12n5o11p2 | mitochondrion | 2.7.4.10, 2.7.4.4 | Ak3 | -
adenylate cyclase | atp c10h12n5o13p3 → diphosphate + camp c10h11n5o6p | cytosol | 4.6.1.1 | Adcy1 or Adcy2 or Adcy3 or Adcy4 or Adcy5 or Adcy6 or Adcy7 or Adcy9 or Adcy10 or LOC113837458 | -
3',5'-cyclic-nucleotide phosphodiesterase | h2o + camp c10h11n5o6p → amp c10h12n5o7p + H+ | cytosol | 3.1.4.17, 3.1.4.53 | Pde1b or Pde2a or Pde10a or Pde7b or Pde4d or Pde8b or LOC100756511 or Pde4a or Pde8a or Pde7a or Pde1a or Pde4c or Pde3a or Pde4b or Pde1c or Pde3b | -
adenosine kinase, nucleus | atp c10h12n5o13p3 + adenosine → H+ + adp c10h12n5o10p2 + amp c10h12n5o7p | nucleus | 2.7.1.20, 2.7.1.74 | Adk | -
ADPribose diphosphatase | h2o + adpribose c15h21n5o14p2 → amp c10h12n5o7p + 2 H+ + alpha-d-ribose 5-phosphate | cytosol | 3.6.1.13 | Nudt5 or Adprm | -
Adenosine monophosphate deaminase | amp c10h12n5o7p + H+ + h2o → ammonium + imp c10h11n4o8p | cytosol | 3.5.4.17, 3.5.4.6 | Ampd2 or Ampd1 or Ampd3 | -
adenylosuccinate synthase | l-aspartate(1-) + gtp c10h12n5o14p3 + imp c10h11n4o8p → 2 H+ + phosphate + gdp c10h12n5o11p2 + n6-(1,2-dicarboxyethyl)-amp | cytosol | 6.3.4.4 | Adss2 or Adss1 | -
adenylosuccinate lyase | n6-(1,2-dicarboxyethyl)-amp → fumarate + amp c10h12n5o7p | cytosol | - | Adsl | -
IMP dehydrogenase | h2o + NAD+ + imp c10h11n4o8p → H+ + NADH + xanthosine 5'-phosphate | cytosol | 1.1.1.205 | Impdh1 or Impdh2 | -
GMP synthase | atp c10h12n5o13p3 + h2o + l-glutamine + xanthosine 5'-phosphate → amp c10h12n5o7p + 2 H+ + diphosphate + l-glutamate(1-) + gmp c10h12n5o8p | cytosol | 6.3.5.2 | Gmps | -
guanylate kinase (GMP:ATP) | atp c10h12n5o13p3 + gmp c10h12n5o8p ⇌ adp c10h12n5o10p2 + gdp c10h12n5o11p2 | cytosol | 2.7.4.8 | Guk1 | -
GMP reductase | 2 H+ + NADPH + gmp c10h12n5o8p → ammonium + NADP+ + imp c10h11n4o8p | cytosol | 1.7.1.7 | Gmpr2 or Gmpr | -
5'-nucleotidase (GMP) | h2o + gmp c10h12n5o8p → phosphate + guanosine | cytosol | 3.1.3.5 | Nt5c2 or Nt5c or Nt5c1b or Nt5c1a or Nt5c3a or Nt5e | -
ATP diphosphohydrolase | 2 h2o + atp c10h12n5o13p3 → 2 H+ + 2 phosphate + amp c10h12n5o7p | extracellular space | 3.6.1.5 | Entpd3 or Entpd2 or Entpd5 or Entpd1 or Entpd6 or Entpd3 | -
ATP diphosphohydrolase | h2o + adp c10h12n5o10p2 → H+ + phosphate + amp c10h12n5o7p | extracellular space | 3.1.3, 3.1.3.2, 3.6.1.15 | Entpd3 or Entpd2 or Entpd5 or Entpd1 or Entpd6 or Entpd8 | -
3',5'-bisphosphate nucleotidase | h2o + adenosine 3',5'-bismonophosphate → amp c10h12n5o7p + phosphate | cytosol | 3.1.3.7, 3.1.3.97 | Bpnt1 | -
ATPcytidine 5-phosphotransferase | atp c10h12n5o13p3 + cytidine → H+ + adp c10h12n5o10p2 + cmp c9h12n3o8p | cytosol | 2.7.1.213, 2.7.1.48 | Uck1 or Uck2 | -
cytidylate kinase (CMP) | atp c10h12n5o13p3 + cmp c9h12n3o8p ⇌ adp c10h12n5o10p2 + cdp c9h12n3o11p2 | cytosol | 2.7.4.14, 2.7.4.25 | Cmpk1 or Ak9 or Ak7 or Ak8 | -
cytidylate kinase (CMP,dGTP) | dgtp c10h12n5o13p3 + cmp c9h12n3o8p ⇌ cdp c9h12n3o11p2 + dgdp c10h12n5o10p2 | cytosol | - | Cmpk1 | -
cytidylate kinase (CMP)(GTP) | gtp c10h12n5o14p3 + cmp c9h12n3o8p ⇌ gdp c10h12n5o11p2 + cdp c9h12n3o11p2 | cytosol | - | Cmpk1 or Ak9 or Ak5 or Ak7 or Ak8 | -
cytidylate kinase (dCMP) | ctp c9h12n3o14p3 + dcmp c9h12n3o7p ⇌ cdp c9h12n3o11p2 + dcdp c9h12n3o10p2 | cytosol | - | Cmpk1 | -
cytidylate kinase (CMP,CTP) | ctp c9h12n3o14p3 + cmp c9h12n3o8p ⇌ 2 cdp c9h12n3o11p2 | cytosol | - | Cmpk1 | -
cytidylate kinase (CMP,UTP) | Uridine 5'-triphosphate + cmp c9h12n3o8p ⇌ udp c9h11n2o12p2 + cdp c9h12n3o11p2 | cytosol | - | Cmpk1 | -
cytidylate kinase (CMP,dATP) | datp c10h12n5o12p3 + cmp c9h12n3o8p ⇌ cdp c9h12n3o11p2 + dadp c10h12n5o9p2 | cytosol | - | Cmpk1 | -
cytidylate kinase (CMP,dCTP) | cmp c9h12n3o8p + dctp c9h12n3o13p3 ⇌ cdp c9h12n3o11p2 + dcdp c9h12n3o10p2 | cytosol | - | Cmpk1 | -
Polyribonucleotide Nucleotidyltransferase | 0.18 adp c10h12n5o10p2 + 0.34 gdp c10h12n5o11p2 + 0.18 udp c9h11n2o12p2 + 0.3 cdp c9h12n3o11p2 → phosphate + rna | cytosol | - | Pnpt1 | -
Exodeoxyribonuclease Iii | h2o + rna → 0.18 amp c10h12n5o7p + 0.18 ump c9h11n2o9p + 0.3 cmp c9h12n3o8p + 0.34 gmp c10h12n5o8p | cytosol | - | Rad1 or Rad9a or Trex2 or Trex1 | -
dUTP:cytidine 5-phosphotransferase | cytidine + dutp c9h11n2o14p3 ⇌ H+ + cmp c9h12n3o8p + dudp c9h11n2o11p2 | cytosol | - | Uck1 or Uck2 | -
nucleoside-diphosphatase (dUDP) | h2o + dudp c9h11n2o11p2 → H+ + phosphate + dump c9h11n2o8p | cytosol | 3.6.1.23 | Dtymk | -
thymidylate synthase | 5,10-methylenetetrahydrofolate + dump c9h11n2o8p → 7,8-dihydrofolate + dtmp c10h13n2o8p | cytosol | 2.1.1.45 | Tyms | -
2-deoxynucleoside 5-phosphate N-hydrolase | 2 h2o + dtmp c10h13n2o8p → d-ribitol 5-phosphate + thymine c5h6n2o2 | cytosol | - | Dnph1 | -
dTMP kinase | atp c10h12n5o13p3 + dtmp c10h13n2o8p ⇌ adp c10h12n5o10p2 + dtdp c10h13n2o11p2 | cytosol | 2.7.4.12, 2.7.4.13, 2.7.4.9 | Dtymk | -
nucleoside-diphosphate kinase (ATP:dTDP) | atp c10h12n5o13p3 + dtdp c10h13n2o11p2 ⇌ adp c10h12n5o10p2 + dttp c10h13n2o14p3 | cytosol | 2.7.4.6 | LOC100765627 or Nme7 or Nme3 or Ak9 | -
dTTP diphosphatase | h2o + dttp c10h13n2o14p3 → H+ + diphosphate + dtmp c10h13n2o8p | cytosol | - | Dctpp1 | -
uridylate kinase (dUMP) | atp c10h12n5o13p3 + dump c9h11n2o8p ⇌ adp c10h12n5o10p2 + dudp c9h11n2o11p2 | cytosol | - | Cmpk1 or Dtymk | -
Nucleoside-diphosphate kinase (ATP:dUDP) | atp c10h12n5o13p3 + dudp c9h11n2o11p2 ⇌ adp c10h12n5o10p2 + dutp c9h11n2o14p3 | cytosol | 2.7.4.6 | LOC100765627 or Nme7 or Nme3 or Ak9 | -
dUTP:uridine 5-phosphotransferase Pyrimidine metabolism EC:2.7.1.48 | dutp c9h11n2o14p3 + uridine ⇌ H+ + ump c9h11n2o9p + dudp c9h11n2o11p2 | cytosol | - | Uck2 or Uck1 or Uckl1 | -
UMP kinase | atp c10h12n5o13p3 + ump c9h11n2o9p ⇌ adp c10h12n5o10p2 + udp c9h11n2o12p2 | cytosol | 2.7.4.14, 2.7.4.22, 2.7.4.4 | Cmpk1 | -
cytidylate kinase (dCMP,UTP) | Uridine 5'-triphosphate + dcmp c9h12n3o7p ⇌ udp c9h11n2o12p2 + dcdp c9h12n3o10p2 | cytosol | - | Cmpk1 | -
cytidylate kinase (dCMP,dGTP) | dgtp c10h12n5o13p3 + dcmp c9h12n3o7p ⇌ dgdp c10h12n5o10p2 + dcdp c9h12n3o10p2 | cytosol | - | Cmpk1 | -
cytidylate kinase (dCMP,dCTP) | dctp c9h12n3o13p3 + dcmp c9h12n3o7p ⇌ 2 dcdp c9h12n3o10p2 | cytosol | - | Cmpk1 | -
cytidylate kinase (dCMP,dATP) | datp c10h12n5o12p3 + dcmp c9h12n3o7p ⇌ dadp c10h12n5o9p2 + dcdp c9h12n3o10p2 | cytosol | - | Cmpk1 | -
adenylate kinase (d form) | datp c10h12n5o12p3 + damp c10h12n5o6p ⇌ 2 dadp c10h12n5o9p2 | cytosol | - | Cmpk1 or Ak5 | -
deoxyadenylate kinase | atp c10h12n5o13p3 + damp c10h12n5o6p ⇌ adp c10h12n5o10p2 + dadp c10h12n5o9p2 | cytosol | - | Cmpk1 or Ak1 or Ak5 or Ak7 or Ak8 or Ak9 | -
deoxyadenylate kinase (GTP) | gtp c10h12n5o14p3 + damp c10h12n5o6p ⇌ gdp c10h12n5o11p2 + dadp c10h12n5o9p2 | cytosol | - | Cmpk1 | -
Nucleoside-diphosphate kinase (ATP:dADP) | atp c10h12n5o13p3 + dadp c10h12n5o9p2 ⇌ adp c10h12n5o10p2 + datp c10h12n5o12p3 | cytosol | 2.7.4.6 | LOC100765627 or Nme7 or Nme3 or Ak9 | -
dATP diphosphatase | h2o + datp c10h12n5o12p3 → H+ + diphosphate + damp c10h12n5o6p | cytosol | - | Dctpp1 | -
2-deoxynucleoside 5-phosphate N-hydrolase | 2 h2o + damp c10h12n5o6p → adenine + d-ribitol 5-phosphate | cytosol | - | Dnph1 | -
purine-nucleoside phosphorylase (Adenosine) | phosphate + adenosine ⇌ adenine + alpha-d-ribose 1-phosphate | cytosol | 2.4.2.1 | Pnp | -
5'-nucleotidase (dAMP) | h2o + damp c10h12n5o6p → phosphate + deoxyadenosine | cytosol | 3.1.3.5, 3.1.3.89 | Nt5c2 or Nt5c or Nt5c1b or Nt5c1a or Nt5c3a or Nt5e | -
Deoxyadenosine deaminase | H+ + h2o + deoxyadenosine → ammonium + deoxyinosine | cytosol | 3.5.4.4 | Ada | -
deoxyadenosine kinase | atp c10h12n5o13p3 + deoxyadenosine → H+ + adp c10h12n5o10p2 + damp c10h12n5o6p | cytosol | 2.7.1.145, 2.7.1.74, 2.7.1.76 | Adk | -
UMP kinase (dATP) | datp c10h12n5o12p3 + ump c9h11n2o9p ⇌ udp c9h11n2o12p2 + dadp c10h12n5o9p2 | cytosol | - | Cmpk1 | -
nucleoside-diphosphate kinase (ATP:UDP) | atp c10h12n5o13p3 + udp c9h11n2o12p2 ⇌ adp c10h12n5o10p2 + Uridine 5'-triphosphate | cytosol | 2.7.4.6 | LOC100765627 or Nme7 or Nme3 or Ak9 | -
CTP synthase (NH4) | atp c10h12n5o13p3 + ammonium + Uridine 5'-triphosphate → 2 H+ + phosphate + adp c10h12n5o10p2 + ctp c9h12n3o14p3 | cytosol | 6.3.4.2 | Ctps1 or Ctps2 | -
Dna-Directed Rna Polymerase | 0.18 atp c10h12n5o13p3 + 0.34 gtp c10h12n5o14p3 + 0.3 ctp c9h12n3o14p3 + 0.18 Uridine 5'-triphosphate → diphosphate + rna | cytosol | - | LOC100766101 or Polr3b or Ripor1 or Polr2b or Polr3e or Polr1h or Polr1a or Tut7 or LOC100773010 or Polr2e or Polrmt or Polr2f or Polr2c or LOC100765719 or Polr3g or Papolg or Polr3gl or Polr1b or Polr3f or Tut4 or Polr1e or Polr2d or Polr2k or Polr3a or Tut1 or LOC100765374 or Polr2h or Tent2 or Polr2g or Polr3d or Polr1c or LOC100761930 or Nqo1 or Polr2a or Polr3c or Polr1d or Papolb | -
nucleoside-diphosphate kinase (ATP:CDP) | atp c10h12n5o13p3 + cdp c9h12n3o11p2 ⇌ adp c10h12n5o10p2 + ctp c9h12n3o14p3 | cytosol | 2.7.4.6 | LOC100765627 or Nme7 or Nme3 or Ak9 | -
UMP kinase (CTP) | ctp c9h12n3o14p3 + ump c9h11n2o9p ⇌ udp c9h11n2o12p2 + cdp c9h12n3o11p2 | cytosol | - | Cmpk1 | -
ribonucleoside-diphosphate reductase (CDP) | reduced thioredoxin + cdp c9h12n3o11p2 → h2o + oxidized thioredoxin + dcdp c9h12n3o10p2 | cytosol | 1.17.4.1 | Rrm1 and (Rrm2b or Rrm2) | -
cytidylate kinase (dCMP) | atp c10h12n5o13p3 + dcmp c9h12n3o7p ⇌ adp c10h12n5o10p2 + dcdp c9h12n3o10p2 | cytosol | 2.7.4.13, 2.7.4.14, 2.7.4.25 | Cmpk1 or Ak9 or Ak7 or Ak8 | -
cytidylate kinase (dCMP)(GTP) | gtp c10h12n5o14p3 + dcmp c9h12n3o7p ⇌ gdp c10h12n5o11p2 + dcdp c9h12n3o10p2 | cytosol | - | Cmpk1 or Ak5 or Ak7 or Ak8 | -
nucleoside-diphosphatase (dCDP) | h2o + dcdp c9h12n3o10p2 → H+ + phosphate + dcmp c9h12n3o7p | cytosol | 3.6.1.12, 3.6.1.6 | Dctpp1 | -
2-deoxynucleoside 5-phosphate N-hydrolase | 2 h2o + dcmp c9h12n3o7p → d-ribitol 5-phosphate + cytosine | cytosol | - | Dnph1 | -
nucleoside-diphosphate kinase (ATP:dCDP) | atp c10h12n5o13p3 + dcdp c9h12n3o10p2 ⇌ adp c10h12n5o10p2 + dctp c9h12n3o13p3 | cytosol | 2.7.4.6 | LOC100765627 or Nme7 or Nme3 or Ak9 | -
dCTP diphosphatase | h2o + dctp c9h12n3o13p3 → H+ + diphosphate + dcmp c9h12n3o7p | cytosol | - | Dctpp1 | -
UMP kinase (dCTP) | ump c9h11n2o9p + dctp c9h12n3o13p3 ⇌ udp c9h11n2o12p2 + dcdp c9h12n3o10p2 | cytosol | - | Cmpk1 | -
ribonucleoside-diphosphate reductase (UDP) | reduced thioredoxin + udp c9h11n2o12p2 → h2o + oxidized thioredoxin + dudp c9h11n2o11p2 | cytosol | 1.17.4.1 | Rrm1 and (Rrm2b or Rrm2) | -
thioredoxin reductase (NADPH) | H+ + NADPH + oxidized thioredoxin → NADP+ + reduced thioredoxin | cytosol | 1.6.4.5, 1.8.1.9 | Txnrd1 or Txnrd3 | -
ribonucleoside-diphosphate reductase (ADP) | adp c10h12n5o10p2 + reduced thioredoxin → h2o + oxidized thioredoxin + dadp c10h12n5o9p2 | cytosol | 1.17.4.1 | Rrm1 and (Rrm2b or Rrm2) | -
ribonucleoside-diphosphate reductase (GDP) | reduced thioredoxin + gdp c10h12n5o11p2 → h2o + oxidized thioredoxin + dgdp c10h12n5o10p2 | cytosol | 1.17.4.1 | Rrm1 and (Rrm2b or Rrm2) | -
deoxyguanylate kinase (dGMP:ATP) | atp c10h12n5o13p3 + dgmp c10h12n5o7p ⇌ adp c10h12n5o10p2 + dgdp c10h12n5o10p2 | cytosol | 2.7.4.12, 2.7.4.13, 2.7.4.8 | Guk1 | -
Nucleoside-diphosphate kinase (ATP:dGDP) | atp c10h12n5o13p3 + dgdp c10h12n5o10p2 ⇌ adp c10h12n5o10p2 + dgtp c10h12n5o13p3 | cytosol | 2.7.4.6 | LOC100765627 or Nme7 or Nme3 or Ak9 | -
UMP kinase (dGTP) | dgtp c10h12n5o13p3 + ump c9h11n2o9p ⇌ udp c9h11n2o12p2 + dgdp c10h12n5o10p2 | cytosol | - | Cmpk1 | -
UMP kinase (UTP) | Uridine 5'-triphosphate + ump c9h11n2o9p ⇌ 2 udp c9h11n2o12p2 | cytosol | - | Cmpk1 | -
UMP kinase (GTP) | gtp c10h12n5o14p3 + ump c9h11n2o9p ⇌ gdp c10h12n5o11p2 + udp c9h11n2o12p2 | cytosol | - | Cmpk1 | -
cytidine kinase (GTP) | gtp c10h12n5o14p3 + cytidine → H+ + gdp c10h12n5o11p2 + cmp c9h12n3o8p | cytosol | 2.7.1.213, 2.7.1.48 | Uck1 or Uck2 | -
cytidine kinase (ATP), mitochondrial | atp c10h12n5o13p3 + cytidine → H+ + adp c10h12n5o10p2 + cmp c9h12n3o8p | mitochondrion | 2.7.1.213, 2.7.1.48 | - | -
cytidylate kinase (CMP),mitochondrial | atp c10h12n5o13p3 + cmp c9h12n3o8p ⇌ adp c10h12n5o10p2 + cdp c9h12n3o11p2 | mitochondrion | 2.7.4.14, 2.7.4.25 | Cmpk2 | -
nucleoside-diphosphate kinase (ATP:CDP), mitochondrial | atp c10h12n5o13p3 + cdp c9h12n3o11p2 ⇌ adp c10h12n5o10p2 + ctp c9h12n3o14p3 | mitochondrion | 2.7.4.6 | Nme6 or Nme4 or Nme3 | -
cytidylate kinase (CMP,dGTP),nuclear | dgtp c10h12n5o13p3 + cmp c9h12n3o8p ⇌ cdp c9h12n3o11p2 + dgdp c10h12n5o10p2 | nucleus | - | Cmpk1 | -
cytidylate kinase (CMP),nuclear | atp c10h12n5o13p3 + cmp c9h12n3o8p ⇌ adp c10h12n5o10p2 + cdp c9h12n3o11p2 | nucleus | 2.7.4.14, 2.7.4.25 | Cmpk1 or Ak9 or Ak7 or Ak8 | -
cytidylate kinase (CMP),nuclear | gtp c10h12n5o14p3 + cmp c9h12n3o8p ⇌ cdp c9h12n3o11p2 + gdp c10h12n5o11p2 | nucleus | - | Cmpk1 or Ak9 or Ak5 or Ak8 | -
cytidylate kinase (dCMP,CTP),nuclear | ctp c9h12n3o14p3 + dcmp c9h12n3o7p ⇌ cdp c9h12n3o11p2 + dcdp c9h12n3o10p2 | nucleus | - | Cmpk1 | -
cytidylate kinase (CMP,CTP),nuclear | ctp c9h12n3o14p3 + cmp c9h12n3o8p ⇌ 2 cdp c9h12n3o11p2 | nucleus | - | Cmpk1 | -
cytidylate kinase (CMP,UTP),nuclear | Uridine 5'-triphosphate + cmp c9h12n3o8p ⇌ cdp c9h12n3o11p2 + udp c9h11n2o12p2 | nucleus | - | Cmpk1 | -
cytidylate kinase (CMP,dATP),nuclear | datp c10h12n5o12p3 + cmp c9h12n3o8p ⇌ cdp c9h12n3o11p2 + dadp c10h12n5o9p2 | nucleus | - | Cmpk1 | -
cytidylate kinase (CMP,dCTP),nuclear | dctp c9h12n3o13p3 + cmp c9h12n3o8p ⇌ cdp c9h12n3o11p2 + dcdp c9h12n3o10p2 | nucleus | - | Cmpk1 | -
UMP kinase (CTP),nuclear | ctp c9h12n3o14p3 + ump c9h11n2o9p ⇌ cdp c9h12n3o11p2 + udp c9h11n2o12p2 | nucleus | - | Cmpk1 | -
cytidylate kinase (dCMP,CTP),nuclear | Uridine 5'-triphosphate + dcmp c9h12n3o7p ⇌ dcdp c9h12n3o10p2 + udp c9h11n2o12p2 | nucleus | - | Cmpk1 | -
cytidylate kinase (dCMP,dGTP),nuclear | dgtp c10h12n5o13p3 + dcmp c9h12n3o7p ⇌ dgdp c10h12n5o10p2 + dcdp c9h12n3o10p2 | nucleus | - | Cmpk1 | -
cytidylate kinase (dCMP,dCTP),nuclear | dctp c9h12n3o13p3 + dcmp c9h12n3o7p ⇌ 2 dcdp c9h12n3o10p2 | nucleus | - | Cmpk1 | -
cytidylate kinase (dCMP,dATP),nuclear | datp c10h12n5o12p3 + dcmp c9h12n3o7p ⇌ dcdp c9h12n3o10p2 + dadp c10h12n5o9p2 | nucleus | - | Cmpk1 | -
UMP kinase (dATP),nuclear | datp c10h12n5o12p3 + ump c9h11n2o9p ⇌ dadp c10h12n5o9p2 + udp c9h11n2o12p2 | nucleus | - | Cmpk1 | -
Deoxycytidine kinase, nuclear (UTP) | deoxycytidine + Uridine 5'-triphosphate ⇌ H+ + dcmp c9h12n3o7p + udp c9h11n2o12p2 | nucleus | 2.7.1.74 | Dck | -
cytidylate kinase (dCMP),nuclear | atp c10h12n5o13p3 + dcmp c9h12n3o7p ⇌ adp c10h12n5o10p2 + dcdp c9h12n3o10p2 | nucleus | 2.7.4.13, 2.7.4.14, 2.7.4.25 | Cmpk1 or Ak9 or Ak7 or Ak8 | -
cytidylate kinase (dCMP,GTP),nuclear | gtp c10h12n5o14p3 + dcmp c9h12n3o7p ⇌ dcdp c9h12n3o10p2 + gdp c10h12n5o11p2 | nucleus | - | Cmpk1 or Ak5 or Ak8 | -
UMP kinase (dCTP),nuclear | dctp c9h12n3o13p3 + ump c9h11n2o9p ⇌ dcdp c9h12n3o10p2 + udp c9h11n2o12p2 | nucleus | - | Cmpk1 | -
UMP kinase (UTP),nuclear | ump c9h11n2o9p + Uridine 5'-triphosphate ⇌ 2 udp c9h11n2o12p2 | nucleus | - | Cmpk1 | -
UMP kinase (GTP),nuclear | gtp c10h12n5o14p3 + ump c9h11n2o9p ⇌ udp c9h11n2o12p2 + gdp c10h12n5o11p2 | nucleus | - | Cmpk1 | -
UMP kinase (dGTP),nuclear | dgtp c10h12n5o13p3 + ump c9h11n2o9p ⇌ dgdp c10h12n5o10p2 + udp c9h11n2o12p2 | nucleus | - | Cmpk1 | -
UMP kinase, nuclear | atp c10h12n5o13p3 + ump c9h11n2o9p ⇌ adp c10h12n5o10p2 + udp c9h11n2o12p2 | nucleus | 2.7.4.14, 2.7.4.22, 2.7.4.4 | Cmpk1 | -
Deoxycytidine kinase, nuclear (ATP) | atp c10h12n5o13p3 + deoxycytidine ⇌ H+ + adp c10h12n5o10p2 + dcmp c9h12n3o7p | nucleus | 2.7.1.145, 2.7.1.213, 2.7.1.74 | Dck | -
Deoxyadenosine deaminase, extracellular | H+ + h2o + deoxyadenosine → ammonium + deoxyinosine | extracellular space | 3.5.4.4 | Ada | -
deoxycytidine kinase, mitochondrial | atp c10h12n5o13p3 + deoxycytidine → H+ + adp c10h12n5o10p2 + dcmp c9h12n3o7p | mitochondrion | - | Tk2 | -
cytidylate kinase (dCMP),mitochondrial | atp c10h12n5o13p3 + dcmp c9h12n3o7p ⇌ adp c10h12n5o10p2 + dcdp c9h12n3o10p2 | mitochondrion | 2.7.4.13, 2.7.4.14, 2.7.4.25 | Cmpk2 | -
nucleoside-diphosphate kinase (ATP:dCDP), mitochondrial | atp c10h12n5o13p3 + dcdp c9h12n3o10p2 ⇌ adp c10h12n5o10p2 + dctp c9h12n3o13p3 | mitochondrion | 2.7.4.6 | Nme6 or Nme4 or Nme3 | -
dCTP diphosphatase, mitochondrial | h2o + dctp c9h12n3o13p3 → H+ + diphosphate + dcmp c9h12n3o7p | mitochondrion | 3.6.1.12, 3.6.1.65, 3.6.1.9 | Dctpp1 | -
dCTP diphosphatase, nuclear | dctp c9h12n3o13p3 + h2o → H+ + diphosphate + dcmp c9h12n3o7p | nucleus | 3.6.1.12, 3.6.1.65, 3.6.1.9 | Dctpp1 | -
dTTP diphosphatase, nuclear | dttp c10h13n2o14p3 + h2o → H+ + diphosphate + DTMP | nucleus | 3.6.1.19, 3.6.1.9 | Dctpp1 | -
deoxyuridine kinase (ATP:Deoxyuridine) | atp c10h12n5o13p3 + deoxyuridine → H+ + adp c10h12n5o10p2 + dump c9h11n2o8p | cytosol | 2.7.1.145, 2.7.1.21 | Tk1 or Tk2 | -
guanosine kinase (mitochondrial) | atp c10h12n5o13p3 + guanosine → H+ + adp c10h12n5o10p2 + gmp(3-) | mitochondrion | 2.7.1.73 | - | -
guanylate kinase (GMP:ATP), mitochondrial | atp c10h12n5o13p3 + gmp(3-) ⇌ adp c10h12n5o10p2 + gdp c10h12n5o11p2 | mitochondrion | 2.7.4.8 | Guk1 | -
guanylate cyclase | gtp c10h12n5o14p3 → diphosphate + 3',5'-cyclic gmp | cytosol | 4.6.1.1, 4.6.1.2 | LOC100750501 or Npr1 or Gucy2d or LOC100755503 or Gucy2c or Npr2 or Npr3 or ((Gucy1a2 or Gucy1a1) and (Gucy1b1 or LOC100752832)) | -
3',5'-cyclic-nucleotide phosphodiesterase | h2o + 3',5'-cyclic gmp → H+ + gmp c10h12n5o8p | cytosol | 3.1.4.17, 3.1.4.35 | Pde1b or Pde2a or Pde10a or Pde5a or LOC100756511 or Pde9a or Pde1a or Pde3a or Pde1c or Pde3b or (((Pde6b and Pde6a) or Pde6c) and Pde6g and Pde6d) | -
Nucleoside-Triphosphate Diphosphatase | h2o + atp c10h12n5o13p3 → H+ + amp c10h12n5o7p + diphosphate | mitochondrion | - | Itpa | -
Exodeoxyribonuclease Iii | h2o + DNA → 0.2 dgmp c10h12n5o7p + 0.3 dtmp c10h13n2o8p + 0.3 damp c10h12n5o6p + 0.2 dcmp c9h12n3o7p | cytosol | - | Rad1 or Rad9a or Trex2 or Trex1 | -
2-deoxynucleoside 5-phosphate N-hydrolase | 2 h2o + dgmp c10h12n5o7p → d-ribitol 5-phosphate + guanine | cytosol | - | Dnph1 | -
5'-nucleotidase (dGMP) | h2o + dgmp c10h12n5o7p → phosphate + deoxyguanosine | cytosol | 3.1.3.5, 3.1.3.89 | Nt5c2 or Nt5c or Nt5c1b or Nt5c1a or Nt5c3a or Nt5e | -
nucleoside-diphosphatase (GDP), Golgi apparatus | gdp c10h12n5o11p2 + h2o → H+ + gmp c10h12n5o8p + phosphate | Golgi apparatus | 3.6.1.42, 3.6.1.5, 3.6.1.6 | Entpd4 | -
nucleoside-diphosphatase (UDP), endoplasmic reticulum | h2o + udp c9h11n2o12p2 → H+ + phosphate + ump c9h11n2o9p | endoplasmic reticulum | 3.1.3.2, 3.6.1.5, 3.6.1.6 | Entpd4 or Cant1 or Entpd5 | -
nucleoside-diphosphatase (UDP), Golgi apparatus | udp c9h11n2o12p2 + h2o → H+ + phosphate + ump c9h11n2o9p | Golgi apparatus | 3.1.3.2, 3.6.1.5, 3.6.1.6 | Entpd4 | -
nucleoside-diphosphatase (UTP), extracellular | h2o + Uridine 5'-triphosphate → H+ + phosphate + udp c9h11n2o12p2 | extracellular space | 3.1.3.2, 3.6.1.15, 3.6.1.39 | Cant1 or Entpd1 or Entpd8 or Entpd3 | -
nucleoside-diphosphatase (UDP), extracellular | h2o + udp c9h11n2o12p2 → H+ + phosphate + ump c9h11n2o9p | extracellular space | 3.1.3.2, 3.6.1.5, 3.6.1.6 | Cant1 or Entpd1 or Entpd8 or Entpd3 | -
5'-nucleotidase (UMP), extracellular | h2o + ump c9h11n2o9p → phosphate + uridine | extracellular space | 3.1.3.5 | Nt5e | -
nucleoside-diphosphate kinase (ATP:GDP) | atp c10h12n5o13p3 + gdp c10h12n5o11p2 ⇌ adp c10h12n5o10p2 + gtp c10h12n5o14p3 | cytosol | 2.7.4.6 | LOC100765627 or Nme7 or Nme3 or Ak9 | -
nucleoside-diphosphate kinase (ATP:dIDP) | atp c10h12n5o13p3 + didp; 2'-deoxyinosine-5'-diphosphate(3-) ⇌ adp c10h12n5o10p2 + ditp(4-) | cytosol | 2.7.4.6 | LOC100765627 or Nme7 or Nme3 or Ak9 | -
nucleoside-diphosphate kinase (ATP:dIDP), mitochondrial | atp c10h12n5o13p3 + didp; 2'-deoxyinosine-5'-diphosphate(3-) ⇌ adp c10h12n5o10p2 + ditp(4-) | mitochondrion | 2.7.4.6 | Nme6 or Nme4 or Nme3 | -
nucleoside-diphosphate kinase (ATP:GDP), mitochondrial | atp c10h12n5o13p3 + gdp c10h12n5o11p2 ⇌ adp c10h12n5o10p2 + gtp c10h12n5o14p3 | mitochondrion | 2.7.4.6 | Nme6 or Nme4 or Nme3 | -
nucleoside-diphosphate kinase (ATP:UDP), mitochondrial | atp c10h12n5o13p3 + UDP ⇌ adp c10h12n5o10p2 + Uridine 5'-triphosphate | mitochondrion | 2.7.4.6 | Nme6 or Nme4 or Nme3 | -
nucleoside-diphosphate kinase (ATP:dTDP), mitochondrial | atp c10h12n5o13p3 + dtdp c10h13n2o11p2 ⇌ adp c10h12n5o10p2 + dttp c10h13n2o14p3 | mitochondrion | 2.7.4.6 | Nme6 or Nme4 or Nme3 | -
dTTP diphosphatase, mitochondrial | h2o + dttp c10h13n2o14p3 → H+ + diphosphate + dtmp c10h13n2o8p | mitochondrion | 3.6.1.19, 3.6.1.9 | Dctpp1 | -
nucleoside-diphosphate kinase (ATP:dGDP), mitochondrial | atp c10h12n5o13p3 + dgdp c10h12n5o10p2 ⇌ adp c10h12n5o10p2 + dgtp c10h12n5o13p3 | mitochondrion | 2.7.4.6 | Nme6 or Nme4 or Nme3 | -
nucleoside-diphosphate kinase (ATP:dADP), mitochondrial | atp c10h12n5o13p3 + dadp c10h12n5o9p2 ⇌ adp c10h12n5o10p2 + datp c10h12n5o12p3 | mitochondrion | 2.7.4.6 | Nme6 or Nme4 or Nme3 | -
nucleoside-diphosphate kinase (ATP:IDP), mitochondrial | atp c10h12n5o13p3 + idp(3-) ⇌ adp c10h12n5o10p2 + itp(3-) | mitochondrion | 2.7.4.6 | Nme6 or Nme4 or Nme3 | -
5'-nucleotidase (UMP), mitochondrial | h2o + ump(2-) → phosphate + uridine | mitochondrion | 3.1.3.5 | Nt5m | -
5'-nucleotidase (AMP) | amp c10h12n5o7p + h2o → phosphate + adenosine | cytosol | 3.1.3.5 | Nt5c2 or Nt5c1b or Nt5c or Nt5c1a or Nt5c3a | -
adenosine kinase | atp c10h12n5o13p3 + adenosine → amp c10h12n5o7p + H+ + adp c10h12n5o10p2 | cytosol | 2.7.1.20, 2.7.1.74 | Adk | -
5'-nucleotidase (AMP), extracellular | h2o + amp c10h12n5o7p → adenosine + phosphate | extracellular space | 3.1.3.5 | Nt5e or Nt5c | -
sulfate adenylyltransferase | atp c10h12n5o13p3 + H+ + sulfate → diphosphate + adenosine 5'-phosphosulfate | cytosol | 2.7.7.4 | Papss2 or LOC100762413 | -
adenylyl-sulfate kinase | atp c10h12n5o13p3 + adenosine 5'-phosphosulfate → H+ + adp c10h12n5o10p2 + 3'-phosphoadenosine 5'-phosphosulfate; (2r,3s,4r,5r)-5-(6-amino-9h-purin-9-yl)-4-hydroxy-2-({[(sulfonatooxy)phosphinato]oxy}methyl)oxolan-3-yl phosphate | cytosol | 2.7.1.25 | Papss2 or LOC100762413 | -
3',5'-bisphosphate nucleotidase (paps) | h2o + 3'-phosphoadenosine 5'-phosphosulfate; (2r,3s,4r,5r)-5-(6-amino-9h-purin-9-yl)-4-hydroxy-2-({[(sulfonatooxy)phosphinato]oxy}methyl)oxolan-3-yl phosphate → phosphate + adenosine 5'-phosphosulfate | cytosol | 3.1.3.7 | Bpnt1 | -
sulfate adenylyltransferase, nuclear | H+ + atp c10h12n5o13p3 + sulfate → diphosphate + 5'-adenylyl sulfate(2-) | nucleus | 2.7.7.4 | LOC100762413 or Papss2 | -
adenylyl-sulfate kinase, nuclear | atp c10h12n5o13p3 + 5'-adenylyl sulfate(2-) → H+ + adp c10h12n5o10p2 + 3'-phosphoadenosine 5'-phosphosulfate; (2r,3s,4r,5r)-5-(6-amino-9h-purin-9-yl)-4-hydroxy-2-({[(sulfonatooxy)phosphinato]oxy}methyl)oxolan-3-yl phosphate | nucleus | 2.7.1.25 | LOC100762413 or Papss2 | -
thymidine kinase (ATP:thymidine) | atp c10h12n5o13p3 + thymidine c10h14n2o5 → H+ + adp c10h12n5o10p2 + dtmp c10h13n2o8p | cytosol | 2.7.1.145, 2.7.1.21 | Tk2 or Tk1 | -
thymidine kinase (ATP:thymidine) | atp c10h12n5o13p3 + thymidine c10h14n2o5 → H+ + adp c10h12n5o10p2 + dtmp c10h13n2o8p | mitochondrion | 2.7.1.145, 2.7.1.21 | Tk2 | -
thioredoxin reductase (NADPH) | H+ + NADPH + oxidized thioredoxin → NADP+ + reduced thioredoxin | mitochondrion | 1.6.4.5, 1.8.1.9 | Txnrd3 or Txnrd2 | -
UDP-D-glucuronate decarboxylase, Golgi apparatus | H+ + udp-d-glucuronate → udp-d-xylose + co2 | Golgi apparatus | 4.1.1.35 | Uxs1 | -
UMP Kinase, mitochondrial | atp c10h12n5o13p3 + ump(2-) ⇌ adp c10h12n5o10p2 + UDP | mitochondrion | 2.7.4.14, 2.7.4.22, 2.7.4.4 | Cmpk2 | -
deoxyuridine kinase (ATP:Deoxyuridine), mitochondrial | atp c10h12n5o13p3 + deoxyuridine → H+ + adp c10h12n5o10p2 + dump c9h11n2o8p | mitochondrion | 2.7.1.145, 2.7.1.21 | Tk2 | -
5'-nucleotidase (dUMP),mitochondrial | h2o + dump c9h11n2o8p → phosphate + deoxyuridine | mitochondrion | 3.1.3.5, 3.1.3.89 | Nt5m | -
uridylate kinase (dUMP), mitochondrial | atp c10h12n5o13p3 + dump c9h11n2o8p ⇌ adp c10h12n5o10p2 + dudp c9h11n2o11p2 | mitochondrion | 2.7.4.13, 2.7.4.4, 2.7.4.9 | Cmpk2 or Dtymk | -
nucleoside-diphosphate kinase (ATP:dUDP), mitochondrial | atp c10h12n5o13p3 + dudp c9h11n2o11p2 ⇌ adp c10h12n5o10p2 + dutp c9h11n2o14p3 | mitochondrion | 2.7.4.6 | Nme6 or Nme4 or Nme3 | -
dUTP diphosphatase | h2o + dutp c9h11n2o14p3 → H+ + diphosphate + dump c9h11n2o8p | mitochondrion | 3.6.1.-, 3.6.1.23, 3.6.1.9 | Dut or Itpa | -
nucleoside-diphosphate kinase (ATP:IDP) | atp c10h12n5o13p3 + idp c10h11n4o11p2 ⇌ adp c10h12n5o10p2 + itp c10h11n4o14p3 | cytosol | 2.7.4.6 | LOC100765627 or Nme7 or Nme3 or Ak9 | -
uridine kinase (ITP:Uridine) | itp c10h11n4o14p3 + uridine → H+ + idp c10h11n4o11p2 + ump c9h11n2o9p | cytosol | 2.7.1.48 | Uck1 or Uck2 | -

Genes: Cmpk1, Ak1, Ak5, Ak7, Ak8, Ak9, LOC100774576, Ak2, Ak3, LOC100774512, Ak4, Adcy1, Adcy2, Adcy3, Adcy4, Adcy5, Adcy6, Adcy7, Adcy9, Adcy10, LOC113837458, Adk, Nudt5, Adprm, Papss2, LOC100762413, Adsl, Adss2, Adss1, Ampd2, Ampd1, Ampd3, Entpd3, Entpd2, Entpd5, Entpd1, Entpd6, Entpd8, Bpnt1, Ctps1, Ctps2, Uck1, Uck2, Cmpk2, Ada, Dctpp1, Tk2, Dck, Guk1, Dnph1, Dtymk, Tk1, Dut, Itpa, Gmpr2, Gmpr, Gmps, LOC100750501, Npr1, Gucy2d, LOC100755503, Gucy2c, Npr2, Npr3, Gucy1a2, Gucy1a1, Gucy1b1, LOC100752832, LOC100766101, Polr3b, Ripor1, Polr2b, Polr3e, Polr1h, Polr1a, Tut7, LOC100773010, Polr2e, Polrmt, Polr2f, Polr2c, LOC100765719, Polr3g, Papolg, Polr3gl, Polr1b, Polr3f, Tut4, Polr1e, Polr2d, Polr2k, Polr3a, Tut1, LOC100765374, Polr2h, Tent2, Polr2g, Polr3d, Polr1c, LOC100761930, Nqo1, Polr2a, Polr3c, Polr1d, Papolb, Pnpt1, Rad1, Rad9a, Trex2, Trex1, Impdh1, Impdh2, Entpd4, Cant1, LOC100765627, Nme7, Nme3, Nme6, Nme4, Nt5m, Nt5e, Nt5c2, Nt5c, Nt5c1b, Nt5c1a, Nt5c3a, Pde1b, Pde2a, Pde10a, Pde7b, Pde4d, Pde8b, LOC100756511, Pde4a, Pde8a, Pde7a, Pde1a, Pde4c, Pde3a, Pde4b, Pde1c, Pde3b, Pde5a, Pde9a, Pde6b, Pde6a, Pde6c, Pde6g, Pde6d, Pnp, Uckl1, Rrm1, Rrm2b, Rrm2, Tyms, Txnrd1, Txnrd3, Txnrd2, Uxs1

Subsystem: NUCLEOTIDE METABOLISM